Cardiolipin Biosynthesis CL(10:0/i-12:0/i-16:0/21:0) (SMP0180536)

Organism: Homo sapiens
Category: Metabolic

Description:
Cardiolipin (CL) is an important component of the inner mitochondrial membrane where it constitutes about 20% of the total lipid composition. It is essential for the optimal function of numerous enzymes that are involved in mitochondrial energy metabolism (Wikipedia). Cardiolipin biosynthesis occurs mainly in the mitochondria, but there also exists an alternative synthesis route for CDP-diacylglycerol that takes place in the endoplasmic reticulum. This second route may supplement this pathway. All membrane-localized enzymes are coloured dark green in the image. First, dihydroxyacetone phosphate (or glycerone phosphate) from glycolysis is used by the cytosolic enzyme glycerol-3-phosphate dehydrogenase [NAD(+)] to synthesize sn-glycerol 3-phosphate. Second, the mitochondrial outer membrane enzyme glycerol-3-phosphate acyltransferase esterifies an acyl-group to the sn-1 position of sn-glycerol 3-phosphate to form 1-acyl-sn-glycerol 3-phosphate (lysophosphatidic acid or LPA). Third, the enzyme 1-acyl-sn-glycerol-3-phosphate acyltransferase converts LPA into phosphatidic acid (PA or 1,2-diacyl-sn-glycerol 3-phosphate) by esterifying an acyl-group to the sn-2 position of the glycerol backbone. PA is then transferred to the inner mitochondrial membrane to continue cardiolipin synthesis. Fourth, magnesium-dependent phosphatidate cytidylyltransferase catalyzes the conversion of PA into CDP-diacylglycerol. Fifth, CDP-diacylglycerol--glycerol-3-phosphate 3-phosphatidyltransferase synthesizes phosphatidylglycerophosphate (PGP). Sixth, phosphatidylglycerophosphatase and protein-tyrosine phosphatase dephosphorylates PGP to form phosphatidylglycerol (PG). Last, cardiolipin synthase catalyzes the synthesis of cardiolipin by transferring a phosphatidyl group from a second CDP-diacylglycerol to PG. It requires a divalent metal cation cofactor.

References:
PMID 16678169, PMID 21173190, PMID 22409430, PMID 18238778, PMID 16460752, PMID 24549054, PMID 7772607, PMID 14702039, PMID 17974005